AGORA2 Citrobacter sp KTE32: Glutamate metabolism
Organism: Citrobacter sp KTE32
10 reactions and 12 genes.

1. glutamate racemase (GLUR), EC 5.1.1.3
   D-Glutamate ⇌ L-glutamate  (cytosol)
   Genes: WEU_RS00315

2. L-Alanine Transaminase (ALATA_L), EC 2.6.1.2
   2-Oxoglutarate + L-alanine ⇌ L-glutamate + Pyruvate  (cytosol)

3. Glutamine Synthetase (GLNS), EC 6.3.1.2
   ATP + L-glutamate + Ammonium → ADP + L-glutamine + proton + hydrogenphosphate  (cytosol)
   Genes: WEU_RS00895

4. glutaminase (GLUN), EC 1.4.1.13, 1.4.7.1, 3.5.1.2, 3.5.1.38, 4.3.3.6, 6.3.4.2, 6.3.5.2, 6.3.5.4, 6.3.5.5
   L-glutamine + Water → L-glutamate + Ammonium  (cytosol)
   Genes: WEU_RS17220 or WEU_RS13255

5. glutamate dehydrogenase (NAD) (GLUDxi), EC 1.4.1.4
   L-glutamate + Water + Nicotinamide adenine dinucleotide → 2-Oxoglutarate + proton + Nicotinamide adenine dinucleotide - reduced + Ammonium  (cytosol)
   Genes: WEU_RS11075

6. 4-aminobutyrate transaminase (ABTA), EC 2.6.1.19
   4-Aminobutanoate + 2-Oxoglutarate → L-glutamate + Succinic semialdehyde  (cytosol)
   Genes: WEU_RS14005 or WEU_RS06600

7. glutamate dehydrogenase (NADP) (GLUDy), EC 1.4.1.4
   L-glutamate + Water + Nicotinamide adenine dinucleotide phosphate ⇌ 2-Oxoglutarate + proton + Nicotinamide adenine dinucleotide phosphate - reduced + Ammonium  (cytosol)
   Genes: WEU_RS11075 or WEU_RS14605

8. L-Glutamate:NADP+ oxidoreductase (transaminating) (GLUOX), EC 1.4.1.13
   2 L-glutamate + Nicotinamide adenine dinucleotide phosphate ⇌ 2-Oxoglutarate + L-glutamine + proton + Nicotinamide adenine dinucleotide phosphate - reduced  (cytosol)
   Genes: WEU_RS03945 and (WEU_RS07890 or WEU_RS03940)

9. 1-pyrroline-5-carboxylate dehydrogenase (P5CD), EC 1.5.1.12
   1-Pyrroline-5-carboxylate + 2 Water + Nicotinamide adenine dinucleotide → L-glutamate + proton + Nicotinamide adenine dinucleotide - reduced  (cytosol)
   Genes: WEU_RS15860

10. 1-pyrroline-5-carboxylate dehydrogenase (PUTA3), EC 1.5.1.12
   L-Glutamate 5-semialdehyde + Water + Nicotinamide adenine dinucleotide → L-glutamate + 2 proton + Nicotinamide adenine dinucleotide - reduced  (cytosol)
   Genes: WEU_RS15860

Genes: WEU_RS14005, WEU_RS06600, WEU_RS00895, WEU_RS11075, WEU_RS14605, WEU_RS17220, WEU_RS13255, WEU_RS03945, WEU_RS07890, WEU_RS03940, WEU_RS00315, WEU_RS15860